filtered-Reactions.tbl (DriesClose/Validation-PaRMMoSaHN): ammonia assimilation cycle II
Organism: an organism or community that the file does not name
4 reactions and 2 genes.

1. glutamine synthetase, putative, EC 6.3.1.2
   ATP + NH3 + Undecaprenyl-diphospho-N-acetylmuramoyl-(N-acetylglucosamine)-L-alanyl-D-glutamyl-L-lysyl-D-alanyl-D-alanine → Phosphate + H+ + ADP + Undecaprenyl-diphospho-N-acetylmuramoyl-(N-acetylglucosamine)-L-alanyl-D-glutaminyl-L-lysyl-D-alanyl-D-alanine  (cytosol)
   Genes: MAHDIM_12495

2. glutamine synthetase, putative, EC 6.3.1.2
   ATP + NH3 + Undecaprenyl-diphospho-N-acetylmuramoyl--N-acetylglucosamine-L-ala-D-glu-meso-2-6-diaminopimeloyl-D-ala-D-ala → Phosphate + H+ + ADP + Undecaprenyl-diphospho-N-acetylmuramoyl-(N-acetylglucosamine)-L-alanyl-D-glutaminyl-meso-2,6-diaminopimeloyl-D-alanyl-D-alanine  (cytosol)
   Genes: MAHDIM_12495

3. L-Glutamate:ammonia ligase (ADP-forming), EC 6.3.1.2
   ATP + L-Glutamate + NH3 → Phosphate + H+ + ADP + L-Glutamine  (cytosol)
   Genes: MAHDIM_12495

4. L-Glutamate:ferredoxin oxidoreductase (transaminating), EC 1.4.7.1
   2 H+ + 2-Oxoglutarate + L-Glutamine + 2 Reducedferredoxin → 2 L-Glutamate + 2 Oxidizedferredoxin  (cytosol)
   Genes: MAHDIM_07325

Genes: MAHDIM_12495, MAHDIM_07325